One subsystem of metaCyc (sthiele/pyasp), a genome-scale metabolic model of an organism or community that the file does not name: 3 reactions.
The model file names no subsystems; reactions are grouped by the subsystem or pathway that their identifiers have in BiGG, VMH, KEGG or MetaCyc, so a group may be only a fragment of its pathway.

1. L-Gulonate:NADP+ 6-oxidoreductase
   D-glucuronate: C6H9O7 + H+: H + NADPH: C21H26N7O17P3 <-> NADP+: C21H25N7O17P3 + L-gulonate: C6H11O7  (CCO-CYTOSOL)

2. L-Gulonate:NAD+ 3-oxidoreductase
   NAD+: C21H26N7O14P2 + L-gulonate: C6H11O7 <-> H+: H + NADH: C21H27N7O14P2 + 3-keto-L-gulonate: C6H9O7  (CCO-CYTOSOL)

3. 3-Dehydro-L-gulonate carboxy-lyase
   H+: H + 3-keto-L-gulonate: C6H9O7 <-> L-xylulose: C5H10O5 + CO2: CO2  (CCO-CYTOSOL)

Subsystem: D-glucuronate degradation I